molybdenum cofactor biosynthesis in Serratia liquefaciens
Subsystem of Serratia_liquefaciens_S38_bc38__testmultiplegenomes_RAST_fbamodel_SEED_model (TheMEMOLab/SalmonMicrobialGenomeAtlas_SMGA), a genome-scale metabolic model of Serratia liquefaciens. It holds 6 reactions and 6 genes.
The model file names no subsystems; reactions are grouped by the subsystem or pathway that their identifiers have in BiGG, VMH, KEGG or MetaCyc, so a group may be only a fragment of its pathway.

1. adenylyltransferase and sulfurtransferase MOCS3 (rxn21729_c0), EC 2.7.7.80
   PPi + Carboxyadenylated-MPT-synthases -> ATP + MPT Synthases  (cytosol_0)
   Genes: Serratia_liquefaciens_S38_bc38__testmultiplegenomes.RAST.CDS.1452

2. thiocarboxylated molybdopterin synthase cyclic pyranopterin monophosphate sulfurtransferase (rxn24830_c0), EC 2.8.1.12
   Molybdopterin + 2 MPT Synthases -> H2O + 8-amino-2,12,12-trihydroxy-4,4a,5a,6,9,10,11,11a,12,12a-decahydro-[1,3,2]dioxaphosphinino[4',5':5,6]pyrano[3,2-g]pteridine 2-oxide + 2 Thiocarboxylated-MPT-synthases  (cytosol_0)
   Genes: Serratia_liquefaciens_S38_bc38__testmultiplegenomes.RAST.CDS.1710

3. rxn45996_c0, EC 4.6.1.17
   H2O + (8S)-3',8-cyclo-7,8-dihydroguanosine 5'-triphosphate <-> PPi + 8-amino-2,12,12-trihydroxy-4,4a,5a,6,9,10,11,11a,12,12a-decahydro-[1,3,2]dioxaphosphinino[4',5':5,6]pyrano[3,2-g]pteridine 2-oxide  (cytosol_0)
   Genes: Serratia_liquefaciens_S38_bc38__testmultiplegenomes.RAST.CDS.1712

4. rxn45425_c0, EC 4.1.99.22
   S-Adenosyl-L-methionine + GTP + A(H2) <-> L-Methionine + H+ + 5'-Deoxyadenosine + an oxidized electron carrier + (8S)-3',8-cyclo-7,8-dihydroguanosine 5'-triphosphate  (cytosol_0)
   Genes: Serratia_liquefaciens_S38_bc38__testmultiplegenomes.RAST.CDS.1714

5. ATP:molybdopterin adenylyltransferase (rxn16574_c0), EC 2.7.7.75
   ATP + Molybdopterin <-> PPi + 5'-O-{[({[(5aR,8R,9aR)-2-amino-4-oxo-6-sulfanyl-7-sulfido-3,5,5a,8,9a,10-hexahydro-4H-pyrano[3,2-g]pteridin-8-yl]methoxy}phosphinato)oxy]phosphinato}adenosine  (cytosol_0)
   Genes: Serratia_liquefaciens_S38_bc38__testmultiplegenomes.RAST.CDS.2380

6. adenylyl molybdopterin molybdate molybdate transferase AMP forming (rxn16583_c0), EC 2.10.1.1
   H+ + Molybdate + 5'-O-{[({[(5aR,8R,9aR)-2-amino-4-oxo-6-sulfanyl-7-sulfido-3,5,5a,8,9a,10-hexahydro-4H-pyrano[3,2-g]pteridin-8-yl]methoxy}phosphinato)oxy]phosphinato}adenosine -> H2O + AMP + Mo-molybdopterin  (cytosol_0)
   Genes: Serratia_liquefaciens_S38_bc38__testmultiplegenomes.RAST.CDS.1451

Genes: Serratia_liquefaciens_S38_bc38__testmultiplegenomes.RAST.CDS.1452, Serratia_liquefaciens_S38_bc38__testmultiplegenomes.RAST.CDS.1714, Serratia_liquefaciens_S38_bc38__testmultiplegenomes.RAST.CDS.1712, Serratia_liquefaciens_S38_bc38__testmultiplegenomes.RAST.CDS.1451, Serratia_liquefaciens_S38_bc38__testmultiplegenomes.RAST.CDS.1710, Serratia_liquefaciens_S38_bc38__testmultiplegenomes.RAST.CDS.2380